Cardiolipin Biosynthesis CL(i-13:0/i-13:0/i-20:0/i-16:0) (SMP0057468, PW058389)

Organism: Homo sapiens
Category: Disease

Description:
Cardiolipin (CL) is an important component of the inner mitochondrial membrane where it constitutes about 20% of the total lipid composition. It is essential for the optimal function of numerous enzymes that are involved in mitochondrial energy metabolism. (Wikipedia) Cardiolipin biosynthesis occurs mainly in the mitochondria, but there also exists an alternative synthesis route for CDP-diacylglycerol that takes place in the endoplasmic reticulum. This second route may supplement this pathway. All membrane-localized enzymes are coloured dark green in the image. First, dihydroxyacetone phosphate (or glycerone phosphate) from glycolysis is used by the cytosolic enzyme glycerol-3-phosphate dehydrogenase [NAD(+)] to synthesize sn-glycerol 3-phosphate. Second, the mitochondrial outer membrane enzyme glycerol-3-phosphate acyltransferase esterifies an acyl-group to the sn-1 position of sn-glycerol 3-phosphate to form 1-acyl-sn-glycerol 3-phosphate (lysophosphatidic acid or LPA). Third, the enzyme 1-acyl-sn-glycerol-3-phosphate acyltransferase converts LPA into phosphatidic acid (PA or 1,2-diacyl-sn-glycerol 3-phosphate) by esterifying an acyl-group to the sn-2 position of the glycerol backbone. PA is then transferred to the inner mitochondrial membrane to continue cardiolipin synthesis. Fourth, magnesium-dependent phosphatidate cytidylyltransferase catalyzes the conversion of PA into CDP-diacylglycerol. Fifth, CDP-diacylglycerol--glycerol-3-phosphate 3-phosphatidyltransferase synthesizes phosphatidylglycerophosphate (PGP). Sixth, phosphatidylglycerophosphatase and protein-tyrosine phosphatase dephosphorylates PGP to form phosphatidylglycerol (PG). Last, cardiolipin synthase catalyzes the synthesis of cardiolipin by transferring a phosphatidyl group from a second CDP-diacylglycerol to PG. It requires a divalent metal cation cofactor. Newly synthesized cardiolipins undergo remodeling, a process carried out by the enzyme tafazzin. A mutated tafazzin gene disrupts this post-synthetic remodeling and causes Barth syndrome (BTHS), an X-linked human disease (PMID: 16973164). BTHS patients seem to lack acyl specificity and consequently, many potential cardiolipin species can exist (PMID: 16226238).

Proteins:
Phosphatidate cytidylyltransferase 2 (CDS2, O95674); Cardiolipin synthase (CRLS1, Q9UJA2); CDP-diacylglycerol--glycerol-3-phosphate 3-phosphatidyltransferase, mitochondrial (PGS1, Q32NB8); Glycerol-3-phosphate acyltransferase 1, mitochondrial (GPAM, Q9HCL2); Glycerol-3-phosphate dehydrogenase [NAD(+)], cytoplasmic (GPD1, P21695); Phosphatidylglycerophosphatase and protein-tyrosine phosphatase 1 (PTPMT1, Q8WUK0); 1-acyl-sn-glycerol-3-phosphate acyltransferase epsilon (AGPAT5, Q9NUQ2)

Metabolites:
CDP-DG(i-13:0/i-13:0); CDP-DG(i-20:0/i-16:0); CL(i-13:0/i-13:0/i-20:0/i-16:0); Coenzyme A; Cytidine monophosphate; Cytidine triphosphate; Dihydroxyacetone phosphate; Glycerol 3-phosphate; Hydrogen Ion; Isotridecanoyl-CoA; LPA(i-13:0/0:0); NAD; NADH; PA(i-13:0/i-13:0); PG(i-13:0/i-13:0); PGP(i-13:0/i-13:0); Phosphate; Pyrophosphate; Water

Reactions and transport:
1. NADH + Dihydroxyacetone phosphate + Hydrogen Ion => NAD + Glycerol 3-phosphate; enzyme: Glycerol-3-phosphate dehydrogenase [NAD(+)], cytoplasmic (GPD1)
2. Isotridecanoyl-CoA + Glycerol 3-phosphate => Coenzyme A + LPA(i-13:0/0:0); enzyme: Glycerol-3-phosphate acyltransferase 1, mitochondrial (GPAM)
3. LPA(i-13:0/0:0) + Isotridecanoyl-CoA => Coenzyme A + PA(i-13:0/i-13:0); enzyme: 1-acyl-sn-glycerol-3-phosphate acyltransferase epsilon (AGPAT5)
4. Cytidine triphosphate + PA(i-13:0/i-13:0) => CDP-DG(i-13:0/i-13:0) + Pyrophosphate; enzyme: Phosphatidate cytidylyltransferase 2 (CDS2); EC 2.7.7.41
5. CDP-DG(i-13:0/i-13:0) + Glycerol 3-phosphate => Cytidine monophosphate + PGP(i-13:0/i-13:0); enzyme: CDP-diacylglycerol--glycerol-3-phosphate 3-phosphatidyltransferase, mitochondrial (PGS1); EC 2.7.8.5
6. Water + PGP(i-13:0/i-13:0) => Phosphate + PG(i-13:0/i-13:0); enzyme: Phosphatidylglycerophosphatase and protein-tyrosine phosphatase 1 (PTPMT1)
7. CDP-DG(i-20:0/i-16:0) + PG(i-13:0/i-13:0) => CL(i-13:0/i-13:0/i-20:0/i-16:0) + Cytidine monophosphate; enzyme: Cardiolipin synthase (CRLS1)

Linked pathways:
Glycolysis via Dihydroxyacetone phosphate

References:
PMID 16678169, PMID 21173190, PMID 22409430, PMID 18238778, PMID 16460752, PMID 24549054, PMID 7772607, PMID 14702039, PMID 17974005